Starch and sucrose metabolism in Escherichia coli 2733950
Subsystem of AGORA2 Escherichia coli 2733950, a genome-scale metabolic model of Escherichia coli 2733950, version 2.01. It holds 26 reactions and 29 genes.

1. 1,4-beta-D-Glucan glucohydrolase, EC 3.2.1.21
   cellobiose + H2O => 2 D-glucose  (cytosol)
   Genes: WP_000871504.1

2. beta-glucosidase (methyl-alpha-D-glucoside), EC 3.2.1.21
   H2O + alpha-Methyl-D-glucoside <=> D-glucose + methanol  (cytosol)
   Genes: WP_000871504.1

3. beta-glucosidase, EC 3.2.1.21
   H2O + beta-Methylglucoside <=> D-glucose + methanol  (cytosol)
   Genes: WP_000871504.1

4. Maltose phosphorylase, EC 2.4.1.8
   Maltose + phosphate <=> beta D-Glucose 1-phosphate + D-glucose  (cytosol)
   Genes: EC2733950_RS09180 and EC2733950_RS09180

5. alpha,alpha-Trehalose:orthophosphate beta-D-glucosyltransferase, EC 2.4.1.64
   phosphate + Trehalose <=> beta D-Glucose 1-phosphate + D-glucose  (cytosol)
   Genes: EC2733950_RS09180 and EC2733950_RS09180

6. Sucrose:sucrose 1F-beta-D-fructosyltransferase
   2 Sucrose <=> 1F-beta-D-Fructosylsucrose + D-glucose  (cytosol)
   Genes: EC2733950_RS06875 or WP_001297200.1

7. beta-glucoside kinase, cellobiose kinase
   ATP + cellobiose => 6-Phospho-beta-D-glucosyl-(1,4)-D-glucose + ADP + H+  (cytosol)
   Genes: WP_024169963.1 or EC2733950_RS08000

8. glycogen synthase (ADPGlc), EC 2.4.1.21
   ADP alpha-D-glucoside(2-) => ADP + Glycogen + H+  (cytosol)
   Genes: EC2733950_RS20260

9. glycogen phosphorylase
   Glycogen + phosphate => D-Glucose 1-phosphate  (cytosol)
   Genes: (WP_001401231.1 or EC2733950_RS20190) or (WP_001506339.1 or EC2733950_RS20255)

10. 3 phospho D glyceroyl phosphate alpha D glucose 1 phosphate 6 phosphotransferase
   3-Phospho-D-glyceroyl phosphate + D-Glucose 1-phosphate <=> 3-Phospho-D-glycerate + Alpha-D-Glucose 1,6-bisphosphate  (cytosol)
   Genes: EC2733950_RS23030

11. Maltodextrin phosphorylase (maltopentaose), EC 2.4.1.1
   maltopentaose + phosphate <=> D-Glucose 1-phosphate + Maltotetraose  (cytosol)
   Genes: WP_001401231.1 or EC2733950_RS20190

12. Maltodextrin phosphorylase (maltohexaose), EC 2.4.1.1
   Maltohexaose + phosphate <=> D-Glucose 1-phosphate + maltopentaose  (cytosol)
   Genes: EC2733950_RS20190 or WP_001401231.1

13. Maltodextrin phosphorylase (maltoheptaose), EC 2.4.1.1
   maltoheptaose + phosphate <=> D-Glucose 1-phosphate + Maltohexaose  (cytosol)
   Genes: WP_001401231.1 or EC2733950_RS20190

14. Amylomaltase (maltohexaose), EC 2.4.1.25
   Maltose + Maltohexaose => D-glucose + maltoheptaose  (cytosol)
   Genes: EC2733950_RS20185

15. Amylomaltase (maltopentaose), EC 2.4.1.25
   Maltose + maltopentaose => D-glucose + Maltohexaose  (cytosol)
   Genes: EC2733950_RS20185

16. Amylomaltase (maltotetraose), EC 2.4.1.25
   Maltose + Maltotetraose => D-glucose + maltopentaose  (cytosol)
   Genes: EC2733950_RS20185

17. maltose-6-phosphate hydrolase, EC 3.2.1.122
   H2O + Maltose 6-phosphate => D-Glucose 6-phosphate + D-glucose  (cytosol)
   Genes: EC2733950_RS21715

18. alpha,alpha-trehalose-phosphate synthase (UDP-forming), EC 2.4.1.15
   D-Glucose 6-phosphate + UDPglucose => H+ + alpha,alpha-Trehalose 6-phosphate + UDP  (cytosol)
   Genes: EC2733950_RS11760

19. trehalose-6-phosphate hydrolase, EC 3.2.1.93
   H2O + alpha,alpha-Trehalose 6-phosphate => D-Glucose 6-phosphate + D-glucose  (cytosol)
   Genes: EC2733950_RS24850

20. trehalose-phosphatase, EC 3.1.3.12
   H2O + alpha,alpha-Trehalose 6-phosphate => phosphate + Trehalose  (cytosol)
   Genes: EC2733950_RS11765

21. maltose trehalose isomerase, EC 5.4.99.16
   Trehalose <=> Maltose  (cytosol)
   Genes: WP_001506232.1 or EC2733950_RS17265

22. Amylomaltase (maltotriose), EC 2.4.1.25
   Maltose + maltotriose => D-glucose + Maltotetraose  (cytosol)
   Genes: EC2733950_RS20185

23. Alpha-Glucosidase, EC 3.2.1.20
   H2O + Maltose => 2 D-glucose  (cytosol)
   Genes: WP_000695486.1 or EC2733950_RS03860 or EC2733950_RS05595

24. maltose O-acetyltransferase, EC 2.3.1.79
   Acetyl-CoA + Maltose <=> Acetyl-maltose + CoA  (cytosol)
   Genes: EC2733950_RS04160 or WP_000102564.1

25. Alpha, Alpha-Trehalase, EC 3.2.1.28
   H2O + Trehalose => 2 D-glucose  (cytosol)
   Genes: (WP_000841714.1 or WP_000934218.1 or EC2733950_RS08365) or EC2733950_RS20720

26. UDPglucose Pyrophosphohydrolase, EC 3.6.1.45, 3.6.1.8, 3.6.1.9
   H2O + UDPglucose => D-Glucose 1-phosphate + 2 H+ + UMP  (cytosol)
   Genes: EC2733950_RS04270

Genes: EC2733950_RS20185, WP_000871504.1, WP_024169963.1, EC2733950_RS08000, EC2733950_RS23030, WP_001401231.1, EC2733950_RS20190, WP_001506339.1, EC2733950_RS20255, EC2733950_RS20260, WP_000695486.1, EC2733950_RS03860, EC2733950_RS05595, EC2733950_RS21715, EC2733950_RS04160, WP_000102564.1, EC2733950_RS09180, WP_001506232.1, EC2733950_RS17265, EC2733950_RS06875, WP_001297200.1, EC2733950_RS24850, EC2733950_RS11765, EC2733950_RS11760, WP_000841714.1, WP_000934218.1, EC2733950_RS08365, EC2733950_RS20720, EC2733950_RS04270